Cardiolipin Biosynthesis CL(a-13:0/i-16:0/i-18:0/19:0) (SMP0567961)

Organism: Bos taurus
Category: Metabolite Pathway / Metabolic
Propagated by homology from SMP0440093

Summary:
Cardiolipin (CL) is an important component of the inner mitochondrial membrane where it constitutes about 20% of the total lipid composition. It is essential for the optimal function of numerous enzymes that are involved in mitochondrial energy metabolism (Wikipedia). Cardiolipin biosynthesis occurs mainly in the mitochondria, but there also exists an alternative synthesis route for CDP-diacylglycerol that takes place in the endoplasmic reticulum. This second route may supplement this pathway. All membrane-localized enzymes are coloured dark green in the image. First, dihydroxyacetone phosphate (or glycerone phosphate) from glycolysis is used by the cytosolic enzyme glycerol-3-phosphate dehydrogenase [NAD(+)] to synthesize sn-glycerol 3-phosphate. Second, the mitochondrial outer membrane enzyme glycerol-3-phosphate acyltransferase esterifies an acyl-group to the sn-1 position of sn-glycerol 3-phosphate to form 1-acyl-sn-glycerol 3-phosphate (lysophosphatidic acid or LPA). Third, the enzyme 1-acyl-sn-glycerol-3-phosphate acyltransferase converts LPA into phosphatidic acid (PA or 1,2-diacyl-sn-glycerol 3-phosphate) by esterifying an acyl-group to the sn-2 position of the glycerol backbone. PA is then transferred to the inner mitochondrial membrane to continue cardiolipin synthesis. Fourth, magnesium-dependent phosphatidate cytidylyltransferase catalyzes the conversion of PA into CDP-diacylglycerol. Fifth, CDP-diacylglycerol--glycerol-3-phosphate 3-phosphatidyltransferase synthesizes phosphatidylglycerophosphate (PGP). Sixth, phosphatidylglycerophosphatase and protein-tyrosine phosphatase dephosphorylates PGP to form phosphatidylglycerol (PG). Last, cardiolipin synthase catalyzes the synthesis of cardiolipin by transferring a phosphatidyl group from a second CDP-diacylglycerol to PG. It requires a divalent metal cation cofactor.

Reactions among these elements:
1. Dihydroxyacetone phosphate + NADH => Glycerol 3-phosphate + NAD; catalysed by Glycerol-3-phosphate dehydrogenase [NAD(+)], cytoplasmic (GPD1)
2. Anteisotridecanoyl-CoA + Glycerol 3-phosphate => Coenzyme A + LysoPA(a-13:0/0:0); catalysed by Glycerol-3-phosphate acyltransferase
3. LysoPA(a-13:0/0:0) + Isohexadecanoyl-CoA => PA(a-13:0/i-16:0) + Coenzyme A; catalysed by 1-Acyl-sn-glycerol-3-phosphate acyltransferase epsilon
4. Cytidine triphosphate + PA(a-13:0/i-16:0) => Pyrophosphate + CDP-DG(a-13:0/i-16:0); catalysed by Phosphatidate cytidylyltransferase 2
5. CDP-DG(a-13:0/i-16:0) + Glycerol 3-phosphate => PGP(a-13:0/i-16:0) + Cytidine monophosphate; catalysed by CDP-diacylglycerol--glycerol-3-phosphate 3-phosphatidyltransferase, mitochondrial

Proteins:
Glycerol-3-phosphate dehydrogenase [NAD(+)], cytoplasmic (GPD1, Q5EA88); Glycerol-3-phosphate dehydrogenase [NAD(+)], cytoplasmic (GPD1, Q2HJE6); Phosphatidate cytidylyltransferase 2 (CDS2, A0JNC1); CDP-diacylglycerol--glycerol-3-phosphate 3-phosphatidyltransferase, mitochondrial (PGS1, Q2KJ28); Glycerol-3-phosphate acyltransferase; 1-Acyl-sn-glycerol-3-phosphate acyltransferase epsilon; Phosphatidylglycerophosphatase and protein-tyrosine phosphatase 1; Cardiolipin synthase

Genes in the diagram:
GPAM, AGPAT4, PTPMT1, CRLS1

Metabolites:
Anteisotridecanoyl-CoA; CDP-DG(a-13:0/i-16:0); Coenzyme A; Cytidine monophosphate; Cytidine triphosphate; Dihydroxyacetone phosphate; Glycerol 3-phosphate; Hydrogen Ion; Isohexadecanoyl-CoA; LysoPA(a-13:0/0:0); NAD; NADH; PA(a-13:0/i-16:0); PG(16:0/16:0); PGP(a-13:0/i-16:0); Phosphate; Pyrophosphate; Water

References:
PMID 16305752, PMID 16276094, PMID 19393038